Reactions with no subsystem in Vibrio cholerae serotype O1 (strain ATCC 39541 / Ogawa 395 / O395) (part 2 of 5)
Subsystem of Path2Models BMID000000141878, a genome-scale metabolic model of Vibrio cholerae serotype O1 (strain ATCC 39541 / Ogawa 395 / O395). It holds 746 reactions and 532 genes.

150. MNXR62022_i, EC 3.1.1.61
   methanol + peptidyl-glutamate ⇌ a protein-L-glutamate--O5-methyl-ester + H2O  (intracellular)
   Genes: MetaCyc_GI4W_3019_MONOMER or MetaCyc_GI4W_1103_MONOMER or MetaCyc_GI4W_1733_MONOMER

151. MNXR61903_i, EC 2.1.1.80
   S-adenosyl-L-methionine + peptidyl-glutamate ⇌ a protein-L-glutamate--O5-methyl-ester + S-adenosyl-L-homocysteine  (intracellular)
   Genes: MetaCyc_GI4W_3017_MONOMER or MetaCyc_GI4W_1101_MONOMER or MetaCyc_GI4W_1862_MONOMER

152. MNXR24845_i, EC 2.1.1.33
   S-adenosyl-L-homocysteine + N7-methylguanine46 in tRNA ⇌ guanine46 in tRNA + S-adenosyl-L-methionine  (intracellular)
   Genes: MetaCyc_GI4W_123_MONOMER

153. MNXR57541_i, EC 2.1.1.221
   H(+) + S-adenosyl-L-homocysteine + N1-methylguanine9 in tRNA ⇌ guanine9 in tRNA + S-adenosyl-L-methionine  (intracellular)
   Genes: MetaCyc_GI4W_206_MONOMER

154. MNXR9218_i, EC 2.1.1.195
   2 H(+) + S-adenosyl-L-homocysteine + cobalt-precorrin-6A ⇌ S-adenosyl-L-methionine + cobalt-precorrin-5B  (intracellular)

155. MNXR9226_i, EC 3.7.1.12
   H2O + cobalt-precorrin-5A ⇌ H(+) + cobalt-precorrin-5B + acetaldehyde  (intracellular)

156. fluoroacetaldehyde:L-threonine aldehydetransferase, EC 2.2.1.8
   4-fluoro-L-threonine zwitterion + acetaldehyde ⇌ L-threonine zwitterion + fluoroacetaldehyde  (intracellular)
   KEGG R07247

157. MNXR21689_i
   fluoroacetaldehyde + glycerone phosphate ⇌ 5-fluoro-5-deoxy-d-ribulose-1-phosphate  (intracellular)

158. MNXR21688_i, EC 5.3.1.-
   5-fluoro-5-deoxy-D-ribose-1-phosphate ⇌ 5-fluoro-5-deoxy-d-ribulose-1-phosphate  (intracellular)

159. fluoroacetaldehyde:NAD+ oxidoreductase, EC 1.2.1.69
   H2O + fluoroacetaldehyde + NAD(+) ⇌ 2 H(+) + NADH(2-) + fluoroacetate  (intracellular)
   KEGG R07156

160. MNXR62694_i, EC 1.1.1.-
   H(+) + NADH(2-) + dioxygen + 3-oxocholest-4-en-26-ol ⇌ 3-oxocholest-4-en-26-al + 2 H2O + NAD(+)  (intracellular)

161. MNXR62693_i, EC 1.2.1.-
   4 H(+) + NADH(2-) + 3-oxocholest-4-en-26-oate ⇌ 3-oxocholest-4-en-26-al + H2O + NAD(+)  (intracellular)

162. MNXR61625_i
   CoA + 2-oxoglutarate + NAD(+) ⇌ NADH(2-) + CO(2) + succinyl-CoA  (intracellular)
   Genes: MetaCyc_GI4W_1755_MONOMER

163. MNXR61879_i, EC 2.3.1.109
   H(+) + CoA + N(2)-(3-carboxylatopropionyl)-L-arginine(1-) ⇌ L-argininium(1+) + succinyl-CoA  (intracellular)
   Genes: MetaCyc_GI4W_2254_MONOMER

164. MNXR61980_i, EC 2.3.1.46
   CoA + O-succinyl-L-homoserinate(1-) ⇌ L-homoserine zwitterion + succinyl-CoA  (intracellular)
   Genes: MetaCyc_GI4W_1304_MONOMER

165. MNXR64196_i, EC 2.3.1.117
   H2O + (S)-2,3,4,5-tetrahydrodipicolinate(2-) + succinyl-CoA ⇌ CoA + L-2-succinylamino-6-oxoheptanedioate(3-)  (intracellular)
   Genes: MetaCyc_GI4W_1977_MONOMER

166. MNXR61836_i, EC 2.3.1.37
   H(+) + glycine + succinyl-CoA ⇌ CoA + CO(2) + 5-aminolevulinate  (intracellular)
   Genes: MetaCyc_GI4W_3217_MONOMER

167. MNXR9219_i, EC 2.1.1.196
   2 H(+) + S-adenosyl-L-methionine + cobalt-precorrin-7 ⇌ CO(2) + S-adenosyl-L-homocysteine + cobalt-precorrin-8x  (intracellular)

168. MNXR37818_i
   cobalt-precorrin-8x ⇌ cobyrinate  (intracellular)

169. MNXR63614_i, EC 6.3.5.11
   2 H2O + 2 ATP + 2 L-glutamine zwitterion + cobyrinate ⇌ 3 H(+) + 2 ADP + 2 L-glutamate + 2 phosphate + cob(II)yrinic acid a,c diamide(4-)  (intracellular)

170. MNXR62101_i, EC 1.16.8.1
   3 H(+) + flavin mononucleotide + 2 cob(I)yrinate a,c-diamide ⇌ FMNH2 + 2 cob(II)yrinic acid a,c diamide(4-)  (intracellular)
   Genes: MetaCyc_GI4W_1768_MONOMER

171. MNXR23444_i, EC 1.14.99.40
   H(+) + NADH(2-) + FMNH2 + dioxygen ⇌ 5,6-dimethylbenzimidazole + D-erythrose 4-phosphate(2-) + unknown + NAD(+)  (intracellular)

172. MNXR61444_i, EC 1.1.1.211, 1.1.1.35
   H(+) + NADH(2-) + 3-oxo-fatty acyl-CoA(4-) ⇌ a (3S)-3-hydroxyacyl-CoA + NAD(+)  (intracellular)
   Genes: MetaCyc_GI4W_2571_MONOMER

173. MNXR20609_i, EC 5.1.2.3
   a (3R)-3-hydroxyacyl-CoA ⇌ a (3S)-3-hydroxyacyl-CoA  (intracellular)
   Genes: MetaCyc_GI4W_659_MONOMER

174. MNXR20333_i, EC 4.2.1.17, 4.2.1.74
   H2O + a trans-2-enoyl-CoA ⇌ a (3S)-3-hydroxyacyl-CoA  (intracellular)
   Genes: MetaCyc_GI4W_2571_MONOMER

175. NAD+:peptide-diphthamide N-(ADP-D-ribosyl)transferase, EC 2.4.2.36
   NAD(+) + diphthamide in eEF-2 ⇌ ADP-ribosyl diphthamide + nicotinamide  (intracellular)
   Genes: MetaCyc_GI4W_1150_MONOMER or MetaCyc_GI4W_3375_MONOMER
   KEGG R04074

176. MNXR26379_i, EC 1.17.1.4
   2 H(+) + NADH(2-) + urate ⇌ 9H-xanthine + H2O + NAD(+)  (intracellular)

177. MNXR61938_i, EC 6.5.1.2
   DNA + NAD(+) + (deoxynucleotides)(m) ⇌ AMP + beta-nicotinamide D-ribonucleotide + (deoxynucleotides)(m)  (intracellular)
   Genes: MetaCyc_GI4W_587_MONOMER

178. MNXR61937_i, EC 6.5.1.1
   diphosphate(3-) + AMP + deoxyribonucleotide ⇌ deoxyribonucleotide + ATP + (deoxynucleotides)(m)  (intracellular)
   Genes: MetaCyc_GI4W_1238_MONOMER

179. MNXR24001_i, EC 1.2.1.3
   H2O + NAD(+) + 3-dimethylsulfoniopropionaldehyde ⇌ 2 H(+) + NADH(2-) + S,S-dimethyl-beta-propiothetin  (intracellular)
   Genes: MetaCyc_GI4W_444_MONOMER or MetaCyc_GI4W_1501_MONOMER or MetaCyc_GI4W_3040_MONOMER

180. MNXR22345_i, EC 1.1.1.35
   H(+) + NADH(2-) + 3-[(3aS,4S,5R,7aS)-5-hydroxy-7a-methyl-1-oxo-octahydro-1H-inden-4-yl]-3-oxopropanoyl-CoA ⇌ NAD(+) + 3-[(3aS,4S,5R,7aS)-5-hydroxy-7a-methyl-1-oxo-octahydro-1H-inden-4-yl]-3-hydroxypropanoyl-CoA  (intracellular)

181. MNXR22344_i, EC 4.2.1.-
   H2O + (2E)-3-[(3aS,4S,5R,7aS)-5-hydroxy-7a-methyl-1-oxo-octahydro-1H-inden-4-yl]prop-2-enoyl-CoA ⇌ 3-[(3aS,4S,5R,7aS)-5-hydroxy-7a-methyl-1-oxo-octahydro-1H-inden-4-yl]-3-hydroxypropanoyl-CoA  (intracellular)

182. MNXR62414_i, EC 1.2.1.3
   2 H(+) + NADH(2-) + (2-trans-6-trans)-farnesoate ⇌ (2E,6E)-farnesal + H2O + NAD(+)  (intracellular)
   Genes: MetaCyc_GI4W_444_MONOMER or MetaCyc_GI4W_1501_MONOMER or MetaCyc_GI4W_3040_MONOMER

183. NADH:trimethylamine-N-oxide oxidoreductase, EC 1.6.6.9, 1.7.2.3
   H2O + trimethylamine + NAD(+) ⇌ 2 H(+) + NADH(2-) + trimethylamine N-oxide  (intracellular)
   Genes: MetaCyc_GI4W_1384_MONOMER
   KEGG R02559

184. MNXR9877_i, EC 3.6.1.18, 3.6.1.22, 3.6.1.9
   2 H(+) + AMP + NMNH ⇌ NADH(2-) + H2O  (intracellular)
   Genes: MetaCyc_GI4W_2744_MONOMER

185. MNXR61936_i, EC 1.3.1.76
   2 H(+) + NADH(2-) + sirohydrochlorin ⇌ H(+) + precorrin-2(7-) + NAD(+)  (intracellular)
   Genes: MetaCyc_GI4W_2198_MONOMER

186. MNXR4115_i, EC 2.1.1.130
   H(+) + precorrin-3A(7-) + S-adenosyl-L-homocysteine ⇌ S-adenosyl-L-methionine + precorrin-2(7-)  (intracellular)
   Genes: MetaCyc_GI4W_2198_MONOMER

187. S-adenosyl-L-methionine:tRNA 5-methylaminomethyl-2-thiouridine methyltransferase, EC 2.1.1.61
   H(+) + S-adenosyl-L-homocysteine + tRNA containing 5-methylaminomethyl-2-thiouridylate ⇌ S-adenosyl-L-methionine + a tRNA containing 5-aminomethyl-2-thiouridine  (intracellular)
   Genes: MetaCyc_GI4W_1777_MONOMER or MetaCyc_GI4W_740_MONOMER
   KEGG R00601

188. R02961, EC 2.1.1.72
   H(+) + DNA-6-Methyl-Amino-Purines + S-adenosyl-L-homocysteine ⇌ DNA-Adenines + S-adenosyl-L-methionine  (intracellular)
   Genes: MetaCyc_GI4W_2263_MONOMER
   KEGG R02961

189. MNXR24120_i, EC 2.4.99.17
   2 H(+) + an epoxyqueuosine34 in tRNA + adenine + L-methionine zwitterion ⇌ a 7-aminomethyl-7-deazaguanosine34 in tRNA + S-adenosyl-L-methionine  (intracellular)
   Genes: MetaCyc_GI4W_369_MONOMER

190. MNXR63854_i, EC 2.4.2.29
   7-ammoniomethyl-7-deazaguanine + a guanine34 in tRNA ⇌ a 7-aminomethyl-7-deazaguanosine34 in tRNA + guanine  (intracellular)
   Genes: MetaCyc_GI4W_370_MONOMER

191. MNXR24172_i, EC 3.2.2.1
   H2O + guanosine ⇌ aldehydo-D-ribose + guanine  (intracellular)

192. MNXR24255_i
   beta-D-ribose ⇌ aldehydo-D-ribose  (intracellular)

193. MNXR20082_i, EC 3.2.2.7
   H2O + adenosine ⇌ adenine + aldehydo-D-ribose  (intracellular)

194. MNXR6175_i, EC 3.2.2.3
   H2O + uridine ⇌ uracil + aldehydo-D-ribose  (intracellular)

195. MNXR22786_i
   H(+) + ribose-1-arsenate + dihydrolipoate ⇌ lipoate + aldehydo-D-ribose + arsenite(1-)  (intracellular)
   Genes: MetaCyc_GI4W_1828_MONOMER

196. MNXR62118_i, EC 2.7.1.15
   H(+) + ADP + D-ribose 5-phosphate ⇌ aldehydo-D-ribose + ATP  (intracellular)
   Genes: MetaCyc_GI4W_2872_MONOMER

197. MNXR24028_i, EC 1.20.4.1
   H2O + arsenite(1-) + an oxidized glutaredoxin ⇌ a reduced glutaredoxin + arsenate(2-)  (intracellular)
   Genes: MetaCyc_GI4W_1828_MONOMER

198. MNXR20655_i, EC 1.8.4.-
   2 glutathione + an oxidized glutaredoxin ⇌ glutathione disulfide(2-) + a reduced glutaredoxin  (intracellular)

199. MNXR37677_i, EC 2.4.2.1
   purine ribonucleoside + arsenate(2-) ⇌ ribose-1-arsenate + purine nucleobase  (intracellular)
   Genes: MetaCyc_GI4W_1994_MONOMER or MetaCyc_GI4W_2948_MONOMER

200. MNXR37237_i, EC 2.4.2.1
   purine ribonucleoside + phosphate ⇌ alpha-D-ribose 1-phosphate(2-) + purine nucleobase  (intracellular)
   Genes: MetaCyc_GI4W_1994_MONOMER or MetaCyc_GI4W_2948_MONOMER

201. MNXR24137_i, EC 3.2.2.27
   uracil + an AP(apurinic or apyrimidinic) site created by glycosylic bond cleavage ⇌ a DNA with uracil  (intracellular)
   Genes: MetaCyc_GI4W_2006_MONOMER

202. ATP:3'-dephospho-CoA 5-triphosphoribosyltransferase, EC 2.7.8.25
   adenine + 2'-(5''-triphosphoribosyl)-3'-dephospho-CoA ⇌ ATP + 3'-dephospho-CoA(2-)  (intracellular)
   Genes: MetaCyc_GI4W_428_MONOMER
   KEGG R09675

203. MNXR21667_i, EC 2.4.2.1
   5'-chloro-5'-deoxyadenosine + phosphate ⇌ 5-chloro-5-deoxyribose 1-phosphate + adenine  (intracellular)
   Genes: MetaCyc_GI4W_1994_MONOMER or MetaCyc_GI4W_2948_MONOMER

204. MNXR21687_i, EC 2.4.2.1
   5'-deoxy-5'-fluoroadenosine + phosphate ⇌ 5-fluoro-5-deoxy-D-ribose-1-phosphate + adenine  (intracellular)
   Genes: MetaCyc_GI4W_1994_MONOMER or MetaCyc_GI4W_2948_MONOMER

205. MNXR62085_i, EC 2.4.2.29
   H(+) + queuine + a guanine34 in tRNA ⇌ guanine + queuosine at position 34 of a tRNA  (intracellular)
   Genes: MetaCyc_GI4W_370_MONOMER

206. MNXR49556_i
   an epoxyqueuosine34 in tRNA ⇌ queuosine at position 34 of a tRNA  (intracellular)
   Genes: MetaCyc_GI4W_2756_MONOMER

207. MNXR63937_i
   S-adenosyl-L-homocysteine + a protein containing methylthiolated aspartate ⇌ S-adenosyl-L-methionine + protein polypeptide chain  (intracellular)
   Genes: MetaCyc_GI4W_2257_MONOMER

208. MNXR61807_i, EC 3.4.24.-, 3.4.24.55, 3.4.24.76, 3.4.24.77
   H2O + protein polypeptide chain ⇌ a peptide  (intracellular)
   Genes: MetaCyc_GI4W_3864_MONOMER or MetaCyc_GI4W_208_MONOMER or MetaCyc_GI4W_290_MONOMER or MetaCyc_GI4W_351_MONOMER or MetaCyc_GI4W_1664_MONOMER

209. MNXR61744_i, EC 3.4.11.18
   H2O + a protein with N-terminal methionine ⇌ L-methionine zwitterion + a peptide  (intracellular)
   Genes: MetaCyc_GI4W_1920_MONOMER

210. S-adenosyl-L-methionine:fluoride adenosyltransferase, EC 2.5.1.63
   5'-deoxy-5'-fluoroadenosine + L-methionine zwitterion ⇌ S-adenosyl-L-methionine + fluoride  (intracellular)
   KEGG R09637

211. MNXR64212_i, EC 2.1.1.35
   H(+) + S-adenosyl-L-homocysteine + a tRNA containing 5-methyluridine54 ⇌ S-adenosyl-L-methionine + a tRNA uridine54  (intracellular)
   Genes: MetaCyc_GI4W_2411_MONOMER

212. MNXR21696_i, EC 2.1.1.64
   H(+) + an ubiquinol + S-adenosyl-L-homocysteine ⇌ S-adenosyl-L-methionine + a demethylated ubiquinol  (intracellular)
   Genes: MetaCyc_GI4W_966_MONOMER

213. 2.1.1.61-RXN
   polynucleotide + S-adenosyl-L-methionine ⇌ S-adenosyl-L-homocysteine + tRNA containing 5-methylaminomethyl-2-thiouridylate  (intracellular)
   Genes: MetaCyc_GI4W_740_MONOMER

214. MNXR49698_i, EC 2.1.1.-
   S-adenosyl-L-homocysteine + a methylated methyl acceptor ⇌ S-adenosyl-L-methionine + a demethylated methyl acceptor  (intracellular)

215. MNXR62408_i, EC 2.1.1.185
   H(+) + 2-O-methylguanosine2251 in 23S rRNA + S-adenosyl-L-homocysteine ⇌ guanosine2251 in 23S rRNA + S-adenosyl-L-methionine  (intracellular)
   Genes: MetaCyc_GI4W_2236_MONOMER

216. MNXR36765_i, EC 2.1.1.131
   2 H(+) + precorrin-4(8-) + S-adenosyl-L-homocysteine ⇌ S-adenosyl-L-methionine + precorrin-3B  (intracellular)

217. MNXR23725_i, EC 2.1.1.64
   H(+) + S-adenosyl-L-homocysteine + ubiquinol-10 ⇌ S-adenosyl-L-methionine + 3-demethylubiquinol-10  (intracellular)
   Genes: MetaCyc_GI4W_966_MONOMER

218. MNXR57392_i, EC 2.1.1.178
   H(+) + 5-methylcytosine1407 in 16S rRNA + S-adenosyl-L-homocysteine ⇌ cytosine1407 in 16S rRNA + S-adenosyl-L-methionine  (intracellular)
   Genes: MetaCyc_GI4W_1200_MONOMER

219. S-Adenosyl-L-methionine:unsaturated-phospholipid methyltransferase (cyclizing), EC 2.1.1.79
   H(+) + S-adenosyl-L-homocysteine + a phospholipid cyclopropane fatty acid ⇌ a phospholipid olefinic fatty acid + S-adenosyl-L-methionine  (intracellular)
   Genes: MetaCyc_GI4W_734_MONOMER
   KEGG R03411

220. MNXR13760_i, EC 2.1.1.64
   H(+) + S-adenosyl-L-homocysteine + ubiquinol-6 ⇌ S-adenosyl-L-methionine + 3-demethylubiquinol-6  (intracellular)
   Genes: MetaCyc_GI4W_966_MONOMER

221. MNXR57388_i, EC 2.1.1.173
   H(+) + N2-methylguanine2445 in 23S rRNA + S-adenosyl-L-homocysteine ⇌ guanine2445 in 23S rRNA + S-adenosyl-L-methionine  (intracellular)
   Genes: MetaCyc_GI4W_1185_MONOMER

222. MNXR57397_i, EC 2.1.1.187
   H(+) + N1-methylguanine745 in 23S rRNA + S-adenosyl-L-homocysteine ⇌ guanine745 in 23S rRNA + S-adenosyl-L-methionine  (intracellular)
   Genes: MetaCyc_GI4W_1674_MONOMER

223. MNXR22837_i, EC 2.1.1.-
   H(+) + dihydrosterculate + S-adenosyl-L-homocysteine ⇌ S-adenosyl-L-methionine + oleate  (intracellular)
   Genes: MetaCyc_GI4W_734_MONOMER

224. MNXR35271_i, EC 2.1.1.64
   H(+) + S-adenosyl-L-homocysteine + ubiquinol-9 ⇌ S-adenosyl-L-methionine + 3-demethylubiquinol-9  (intracellular)

225. MNXR62389_i, EC 2.1.1.197
   S-adenosyl-L-homocysteine + malonyl-CoA methyl ester ⇌ S-adenosyl-L-methionine + malonyl-CoA  (intracellular)
   Genes: MetaCyc_GI4W_726_MONOMER

226. MNXR61852_i, EC 6.4.1.2
   H(+) + ADP + phosphate + malonyl-CoA ⇌ acetyl-CoA(4-) + ATP + bicarbonate  (intracellular)
   Genes: MetaCyc_GI4W_616_MONOMER or MetaCyc_GI4W_1903_MONOMER or MetaCyc_GI4W_2711_MONOMER or MetaCyc_GI4W_2712_MONOMER

227. R07641, EC 6.3.4.16, 6.3.5.5
   2 H(+) + carbamoyl phosphate(2-) + 2 ADP + phosphate ⇌ NH4(+) + 2 ATP + bicarbonate  (intracellular)
   Genes: MetaCyc_GI4W_2035_MONOMER or MetaCyc_GI4W_2036_MONOMER
   KEGG R07641

228. MNXR6776_i, EC 4.1.1.31
   oxaloacetate + phosphate ⇌ bicarbonate + phosphoenolpyruvate  (intracellular)
   Genes: MetaCyc_GI4W_2282_MONOMER

229. MNXR20175_i, EC 6.3.4.14
   H(+) + a carboxylated-biotinylated [BCCP dimer] + ADP + phosphate ⇌ ATP + bicarbonate + a biotinylated [BCCP dimer]  (intracellular)

230. MNXR22800_i
   2 a biotinylated [BCCP monomer] ⇌ a biotinylated [BCCP dimer]  (intracellular)

231. MNXR63875_i, EC 6.4.1.2
   a biotinylated [BCCP dimer] + malonyl-CoA ⇌ a carboxylated-biotinylated [BCCP dimer] + acetyl-CoA(4-)  (intracellular)
   Genes: MetaCyc_GI4W_616_MONOMER or MetaCyc_GI4W_1903_MONOMER or MetaCyc_GI4W_2711_MONOMER or MetaCyc_GI4W_2712_MONOMER

232. MNXR1597_i, EC 2.3.1.57, 2.6.1.29
   H(+) + CoA + N(1)-acetylsperminium(3+) ⇌ acetyl-CoA(4-) + spermine(4+)  (intracellular)
   Genes: MetaCyc_GI4W_3156_MONOMER

233. MNXR20296_i, EC 2.3.1.57
   H(+) + CoA + Aliphatic-N-Acetyl-Diamines ⇌ an aliphatic α,ω-diamine + acetyl-CoA(4-)  (intracellular)
   Genes: MetaCyc_GI4W_3156_MONOMER

234. MNXR63950_i, EC 2.3.1.16, 2.3.1.n11
   CoA + 3-oxo-5,6-dehydrosuberyl-CoA ⇌ acetyl-CoA(4-) + 2,3-dehydroadipyl-CoA  (intracellular)
   Genes: MetaCyc_GI4W_658_MONOMER or MetaCyc_GI4W_2570_MONOMER

235. MNXR22325_i, EC 2.3.1.16
   CoA + 3,22-dioxochol-4-en-24-oyl-CoA ⇌ acetyl-CoA(4-) + 3-oxo-23,24-bisnorchol-4-en-22-oyl-CoA  (intracellular)
   Genes: MetaCyc_GI4W_658_MONOMER or MetaCyc_GI4W_2570_MONOMER

236. MNXR62678_i, EC 1.3.99.-
   3-oxo-23,24-bisnorchol-4-en-22-oyl-CoA + an oxidized electron acceptor ⇌ 3-oxo-23,24-bisnorchol-4,17(20)-dien-22-oyl-CoA + AH2  (intracellular)

237. D-amino-acid:(acceptor) oxidoreductase (deaminating), EC 1.4.99.1
   H2O + a D-amino acid + an oxidized electron acceptor ⇌ H(+) + NH4(+) + AH2 + a 2-oxocarboxylate  (intracellular)
   Genes: MetaCyc_GI4W_413_MONOMER
   KEGG R07166

238. (R)-2-hydroxy-acid:acceptor 2-oxidoreductase, EC 1.1.99.6
   pyruvate + AH2 ⇌ (R)-lactate + an oxidized electron acceptor  (intracellular)
   Genes: MetaCyc_GI4W_3436_MONOMER or MetaCyc_GI4W_2668_MONOMER
   KEGG R00297

239. MNXR49244_i, EC 1.1.5.-
   pyruvate + an electron-transfer-related quinol ⇌ an electron-transfer-related quinone + (R)-lactate  (intracellular)

240. MNXR49865_i, EC 1.1.5.3
   glycerone phosphate + an electron-transfer-related quinol ⇌ an electron-transfer-related quinone + sn-glycerol 3-phosphate(2-)  (intracellular)
   Genes: MetaCyc_GI4W_3551_MONOMER or MetaCyc_GI4W_3464_MONOMER or MetaCyc_GI4W_3549_MONOMER or MetaCyc_GI4W_3550_MONOMER

241. MNXR62064_i, EC 2.7.8.20
   an MDO-6-(glycerophospho)-D-glucose + 1,2-diacyl-sn-glycerol ⇌ an MDO-O-glucose + sn-glycerol 3-phosphate(2-)  (intracellular)
   Genes: MetaCyc_GI4W_3297_MONOMER

242. MNXR20623_i, EC 2.7.8.21
   an MDO-6-(glycerophospho)-D-glucose + an MDO-O-glucose ⇌ an MDO-6-(glycerophospho)-D-glucose + an MDO-O-glucose  (intracellular)
   Genes: MetaCyc_GI4W_3297_MONOMER

243. MNXR55516_i, EC 1.1.5.3, 1.1.99.5
   Ubiquinone-8 + sn-glycerol 3-phosphate(2-) ⇌ ubiquinol-8 + glycerone phosphate  (intracellular)
   Genes: MetaCyc_GI4W_3464_MONOMER or MetaCyc_GI4W_3549_MONOMER or MetaCyc_GI4W_3550_MONOMER

244. MNXR63900_i, EC 1.1.5.3
   L-glutamine residue + sn-glycerol 3-phosphate(2-) ⇌ an ubiquinol + glycerone phosphate  (intracellular)

245. MNXR62271_i, EC 1.1.5.5
   ethanol + L-glutamine residue ⇌ an ubiquinol + acetaldehyde  (intracellular)
   Genes: MetaCyc_GI4W_1704_MONOMER

246. MNXR63948_i, EC 1.3.5.2, 1.3.99.11
   (S)-dihydroorotate + L-glutamine residue ⇌ an ubiquinol + orotate  (intracellular)
   Genes: MetaCyc_GI4W_1188_MONOMER

247. MNXR64189_i, EC 1.3.5.1
   succinate(2-) + L-glutamine residue ⇌ an ubiquinol + fumarate(2-)  (intracellular)
   Genes: MetaCyc_GI4W_1760_MONOMER

248. MNXR63940_i, EC 1.7.99.4
   nitrite + H2O + L-glutamine residue ⇌ an ubiquinol + nitrate  (intracellular)
   Genes: MetaCyc_GI4W_3480_MONOMER

249. MNXR63912_i, EC 1.6.5.3, 1.6.5.9
   H(+) + NADH(2-) + L-glutamine residue ⇌ an ubiquinol + NAD(+)  (intracellular)
   Genes: MetaCyc_GI4W_3981_MONOMER or MetaCyc_GI4W_3983_MONOMER

250. MNXR62587_i, EC 1.10.3.10, 1.10.3.11
   5 H(+) + 2 H2O + 2 L-glutamine residue ⇌ 5 H(+) + 2 an ubiquinol + dioxygen  (intracellular)
   Genes: MetaCyc_GI4W_3229_MONOMER or MetaCyc_GI4W_3230_MONOMER or MetaCyc_GI4W_1521_MONOMER or MetaCyc_GI4W_1522_MONOMER

251. MNXR63906_i, EC 1.10.3.-
   4 H(+) + 2 H2O + 2 L-glutamine residue ⇌ 4 H(+) + 2 an ubiquinol + dioxygen  (intracellular)
   Genes: MetaCyc_GI4W_3229_MONOMER or MetaCyc_GI4W_3230_MONOMER or MetaCyc_GI4W_1521_MONOMER or MetaCyc_GI4W_1522_MONOMER

252. MNXR62045_i, EC 1.6.5.3
   5 H(+) + NADH(2-) + L-glutamine residue ⇌ 4 H(+) + an ubiquinol + NAD(+)  (intracellular)
   Genes: MetaCyc_GI4W_3981_MONOMER or MetaCyc_GI4W_3983_MONOMER

253. MNXR61449_i, EC 1.10.2.2
   2 a reduced c-type cytochrome + L-glutamine residue ⇌ an ubiquinol + 2 ferricytochrome c  (intracellular)
   Genes: MetaCyc_GI4W_215_MONOMER or MetaCyc_GI4W_216_MONOMER or MetaCyc_GI4W_214_MONOMER

254. MNXR61915_i, EC 1.11.1.5
   2 H2O + 2 ferricytochrome c ⇌ 2 a reduced c-type cytochrome + hydrogen peroxide  (intracellular)
   Genes: MetaCyc_GI4W_2470_MONOMER

255. MNXR61999_i, EC 1.1.2.3
   (S)-lactate + 2 ferricytochrome c ⇌ 2 a reduced c-type cytochrome + pyruvate  (intracellular)
   Genes: MetaCyc_GI4W_3119_MONOMER

256. MNXR61914_i, EC 1.9.3.1
   2 H2O + 4 ferricytochrome c ⇌ 4 a reduced c-type cytochrome + dioxygen  (intracellular)
   Genes: MetaCyc_GI4W_1140_MONOMER or MetaCyc_GI4W_1141_MONOMER or MetaCyc_GI4W_1142_MONOMER or MetaCyc_GI4W_1143_MONOMER

257. MNXR22215_i
   2 Fe(2+) + 2 dioxygen ⇌ 2 Fe(3+) + 2 superoxide  (intracellular)

258. MNXR62621_i
   H(+) + Fe(2+) + hydrogen peroxide ⇌ Fe(3+) + H2O + hydroxyl  (intracellular)

259. MNXR62371_i
   H(+) + 8-oxo-GTP ⇌ GTP + hydroxyl  (intracellular)

260. MNXR62372_i
   H(+) + 8-oxo-dGTP ⇌ dGTP(3-) + hydroxyl  (intracellular)

261. superoxide:superoxide oxidoreductase, EC 1.15.1.1
   2 H(+) + 2 superoxide ⇌ hydrogen peroxide + dioxygen  (intracellular)
   Genes: MetaCyc_GI4W_1276_MONOMER or MetaCyc_GI4W_1715_MONOMER or MetaCyc_GI4W_2326_MONOMER
   KEGG R00275

262. nitric oxide, NADPH2:oxygen oxidoreductase, EC 1.14.12.17
   H(+) + 2 nitrate + NADP(+) ⇌ 2 nitric oxide + 2 dioxygen + NADPH  (intracellular)
   Genes: MetaCyc_GI4W_3953_MONOMER
   KEGG R05725

263. MNXR24262_i, EC 1.1.3.-
   (R)-2-hydroxyglutarate + dioxygen ⇌ 2-oxoglutarate + hydrogen peroxide  (intracellular)
   Genes: MetaCyc_GI4W_3990_MONOMER

264. dTDP-4-amino-4,6-dideoxy-D-galactose:2-oxoglutarate aminotransferase, EC 2.6.1.-, 2.6.1.59
   dTDP-4-amino-4,6-dideoxy-D-galactose + 2-oxoglutarate ⇌ dTDP-4-dehydro-6-deoxy-alpha-D-glucose + L-glutamate  (intracellular)
   Genes: MetaCyc_GI4W_2647_MONOMER
   KEGG R04438

265. MNXR61606_i, EC 2.6.1.57
   2-oxoglutarate + aromatic amino acid ⇌ L-glutamate + an aromatic oxo-acid  (intracellular)
   Genes: MetaCyc_GI4W_1001_MONOMER or MetaCyc_GI4W_3312_MONOMER

266. MNXR62712_i, EC 2.6.1.-
   H(+) + 2-oxoglutarate + an aminated amine donor ⇌ L-glutamate + a deaminated amine donor  (intracellular)

267. MNXR37935_i, EC 6.3.2.17
   a 5,10-methylene-tetrahydrofolate + ATP + L-glutamate ⇌ a 5,10-methylene-tetrahydrofolate + ADP + phosphate  (intracellular)

268. MNXR37110_i, EC 6.3.2.17
   ATP + an N10-formyl-tetrahydrofolate + L-glutamate ⇌ ADP + an N10-formyl-tetrahydrofolate + phosphate  (intracellular)

269. MNXR35949_i, EC 3.4.19.9
   H2O + a glutathione-toxin conjugate ⇌ a [Cys-Gly]-S-conjugate + L-glutamate  (intracellular)
   Genes: MetaCyc_GI4W_3355_MONOMER

270. MNXR36124_i, EC 3.4.11.2
   S-alkyl-L-cysteine + glycine ⇌ a [Cys-Gly]-S-conjugate + H2O  (intracellular)
   Genes: MetaCyc_GI4W_1192_MONOMER

271. MNXR3069_i, EC 1.1.1.42
   D-threo-isocitrate(3-) + NADP(+) ⇌ CO(2) + 2-oxoglutarate + NADPH  (intracellular)
   Genes: MetaCyc_GI4W_805_MONOMER

272. MNXR19607_i, EC 1.2.4.2
   2 H(+) + a [2-oxoglutarate dehydrogenase E2 protein] N6-lipoyl-L-lysine + 2-oxoglutarate ⇌ a [2-oxoglutarate dehydrogenase E2 protein] N6-S-succinyldihydrolipoyl-L-lysine + CO(2)  (intracellular)
   Genes: MetaCyc_GI4W_1900_MONOMER or MetaCyc_GI4W_1756_MONOMER

273. MNXR63852_i, EC 2.3.1.61
   H(+) + a [2-oxoglutarate dehydrogenase E2 protein] N6-dihydrolipoyl-L-lysine + succinyl-CoA ⇌ CoA + a [2-oxoglutarate dehydrogenase E2 protein] N6-S-succinyldihydrolipoyl-L-lysine  (intracellular)
   Genes: MetaCyc_GI4W_1755_MONOMER

274. MNXR55224_i, EC 2.5.1.74
   H(+) + 1,4-dihydroxy-2-naphthoate + all-trans-Octaprenyl diphosphate ⇌ diphosphate(3-) + CO(2) + 2-demethylmenaquinol-8  (intracellular)
   Genes: MetaCyc_GI4W_2306_MONOMER

275. MNXR62640_i, EC 2.5.1.3
   2 H(+) + 2-Methyl-4-amino-5-hydroxymethylpyrimidine diphosphate + 2-(2-carboxy-4-methylthiazol-5-yl)ethyl phosphate ⇌ diphosphate(3-) + CO(2) + thiamine(1+) monophosphate(2-)  (intracellular)
   Genes: MetaCyc_GI4W_2495_MONOMER

276. pyruvate carboxy-lyase (acetaldehyde-forming), EC 4.1.1.1, 4.1.1.7, 4.1.1.72, 4.1.1.74, 4.1.1.82
   H(+) + pyruvate ⇌ CO(2) + acetaldehyde  (intracellular)
   Genes: MetaCyc_GI4W_1900_MONOMER
   KEGG R00224

277. MNXR1047_i, EC 1.11.1.6
   2 H2O + acetaldehyde ⇌ hydrogen peroxide + ethanol  (intracellular)
   Genes: MetaCyc_GI4W_1256_MONOMER or MetaCyc_GI4W_1278_MONOMER

278. 4-(phosphonooxy)threonine:NAD oxidoreductase, EC 1.1.1.262
   NADH(2-) + 3-ammonio-2-oxopropyl phosphate(1-) + CO(2) ⇌ 4-(phosphonooxy)-L-threonine + NAD(+)  (intracellular)
   Genes: MetaCyc_GI4W_2857_MONOMER
   KEGG R05837

279. (S)-3-methyl-2-oxopentanoate:NAD+ 2-oxidoreductase (CoA-methylbutanoylating), EC 1.2.1.-, 1.2.1.25
   CoA + (S)-3-methyl-2-oxovalerate + NAD(+) ⇌ NADH(2-) + CO(2) + 2-methylbutanoyl-CoA  (intracellular)
   Genes: MetaCyc_GI4W_2056_MONOMER
   KEGG R03171

280. MNXR37192_i, EC 2.3.1.168
   2-methylbutanoyl-CoA + an [apo BCAA dehydrogenase E2 protein] N6-dihydrolipoyl-L-lysine ⇌ [lipoamide acyltransferase] N6-S-[2-methylbutanoyl]dihydrolipoyl-L-lysine + CoA  (intracellular)

281. MNXR20554_i, EC 1.2.4.4
   (S)-3-methyl-2-oxovalerate + an [apo BCAA dehydrogenase E2 protein] N6-lipoyl-L-lysine ⇌ [lipoamide acyltransferase] N6-S-[2-methylbutanoyl]dihydrolipoyl-L-lysine + CO(2)  (intracellular)

282. (Z)-2-methylureidoacrylate peracid amidohydrolase, EC 3.5.1.10, 3.5.1.110
   H(+) + H2O + (Z)-2-methyl-ureidoperacrylic acid ⇌ CO(2) + NH4(+) + (Z)-2-hydroxy-3-aminoperacrylic acid  (intracellular)
   Genes: MetaCyc_GI4W_1662_MONOMER
   KEGG R09950

283. (Z)-2-methylureidoacrylate-peracid amidohydrolase, EC 3.5.1.-, 3.5.1.110
   H2O + (Z)-2-methyl-ureidoperacrylic acid ⇌ H(+) + (Z)-2-hydroxy-3-aminoperacrylic acid + carbamate  (intracellular)
   Genes: MetaCyc_GI4W_1662_MONOMER
   KEGG R09949

284. MNXR24112_i, EC 1.2.4.1
   H(+) + pyruvate + a [pyruvate dehydrogenase E2 protein] N6-lipoyl-L-lysine ⇌ CO(2) + a [pyruvate dehydrogenase E2 protein] N6-S-acetyldihydrolipoyl-L-lysine  (intracellular)
   Genes: MetaCyc_GI4W_2058_MONOMER

285. MNXR62612_i
   Thiamine diphosphate + a [pyruvate dehydrogenase E2 protein] N6-S-acetyldihydrolipoyl-L-lysine ⇌ a [pyruvate dehydrogenase E2 protein] N6-lipoyl-L-lysine + 2-Hydroxyethyl-ThPP  (intracellular)
   Genes: MetaCyc_GI4W_2058_MONOMER

286. MNXR24110_i, EC 1.8.1.4
   H(+) + NADH(2-) + a [pyruvate dehydrogenase E2 protein] N6-lipoyl-L-lysine ⇌ a [pyruvate dehydrogenase E2 protein] N6-dihydrolipoyl-L-lysine + NAD(+)  (intracellular)
   Genes: MetaCyc_GI4W_2056_MONOMER or MetaCyc_GI4W_2275_MONOMER

287. MNXR24111_i, EC 2.3.1.12
   CoA + a [pyruvate dehydrogenase E2 protein] N6-S-acetyldihydrolipoyl-L-lysine ⇌ a [pyruvate dehydrogenase E2 protein] N6-dihydrolipoyl-L-lysine + acetyl-CoA(4-)  (intracellular)
   Genes: MetaCyc_GI4W_2057_MONOMER

288. MNXR4886_i, EC 2.3.1.57
   H(+) + CoA + N(1)-acetylspermidine ⇌ spermidine(3+) + acetyl-CoA(4-)  (intracellular)
   Genes: MetaCyc_GI4W_3156_MONOMER

289. MNXR22346_i, EC 3.1.2.-
   H2O + 3-[(3aS,4S,5R,7aS)-5-hydroxy-7a-methyl-1-oxo-octahydro-1H-inden-4-yl]-3-oxopropanoyl-CoA ⇌ H(+) + 3-[(3aS,4S,5R,7aS)-5-hydroxy-7a-methyl-1-oxo-octahydro-1H-indene-4-carboxylate + acetyl-CoA(4-)  (intracellular)

290. TDPFUCACTRANS-RXN.c, EC 2.3.1.-, 2.3.1.210
   H(+) + CoA + dTDP-4-acetamido-4,6-dideoxy-D-galactose ⇌ dTDP-4-amino-4,6-dideoxy-D-galactose + acetyl-CoA(4-)  (intracellular)
   KEGG R10142

291. MNXR21332_i, EC 2.3.1.16
   CoA + 4-hydroxybenzoyl-acetyl-CoA ⇌ acetyl-CoA(4-) + 4-hydroxybenzoyl-CoA(4-)  (intracellular)
   Genes: MetaCyc_GI4W_658_MONOMER or MetaCyc_GI4W_2570_MONOMER

292. MNXR19372_i, EC 2.3.1.128
   CoA + a ribosomal protein-N-acetyl-L-alanine ⇌ acetyl-CoA(4-) + a ribosomal protein-L-alanine  (intracellular)
   Genes: MetaCyc_GI4W_295_MONOMER or MetaCyc_GI4W_1017_MONOMER

293. MNXR61473_i, EC 1.8.1.4
   H(+) + NADH(2-) + a [lipoyl-carrier protein] N6-lipoyl-L-lysine ⇌ a [lipoyl-carrier protein] N6-dihydrolipoyl-L-lysine + NAD(+)  (intracellular)
   Genes: MetaCyc_GI4W_2056_MONOMER or MetaCyc_GI4W_2275_MONOMER

294. MNXR23951_i, EC 1.3.1.9
   H(+) + NADH(2-) + a trans-Δ2-decenoyl-[acp] ⇌ a decanoyl-[acp] + NAD(+)  (intracellular)

295. MNXR37883_i, EC 2.3.1.41
   CO(2) + a 3-oxo-dodecanoyl-[acp] + holo-[acyl-carrier protein] ⇌ a decanoyl-[acp] + a malonyl-[acp]  (intracellular)
   Genes: MetaCyc_GI4W_1694_MONOMER or MetaCyc_GI4W_1776_MONOMER or MetaCyc_GI4W_3552_MONOMER

296. MNXR63795_i, EC 2.3.1.41
   H(+) + a decanoyl-[acp] + malonyl-CoA ⇌ CoA + CO(2) + a 3-oxo-dodecanoyl-[acp]  (intracellular)
   Genes: MetaCyc_GI4W_1694_MONOMER or MetaCyc_GI4W_1776_MONOMER or MetaCyc_GI4W_3552_MONOMER

297. MNXR23874_i, EC 1.1.1.100
   H(+) + NADPH + a 3-oxo-dodecanoyl-[acp] ⇌ a (R)-3-hydroxydodecanoyl-[acp] + NADP(+)  (intracellular)
   Genes: MetaCyc_GI4W_1692_MONOMER

298. MNXR23875_i, EC 4.2.1.59
   H2O + a trans dodec-2-enoyl-[acp] ⇌ a (R)-3-hydroxydodecanoyl-[acp]  (intracellular)

299. MNXR63284_i, EC 1.1.1.36
   H(+) + NADPH + acetoacetyl-CoA ⇌ (R)-3-hydroxybutanoyl-CoA(4-) + NADP(+)  (intracellular)
   Genes: MetaCyc_GI4W_3494_MONOMER

300. NADPH2:quinone oxidoreductase, EC 1.6.5.5
   a quinone + NADPH ⇌ NADP(+) + semiquinone  (intracellular)
   Genes: MetaCyc_GI4W_196_MONOMER
   KEGG R02364

301. MNXR32099_i, EC 1.3.1.54
   H(+) + NADPH + precorrin-6A ⇌ NADP(+) + precorrin-6B  (intracellular)

302. MNXR22954_i, EC 1.3.1.34
   H(+) + NADP(+) + a trans-3-enoyl-CoA ⇌ a 2-trans-4-cis-dienoyl-CoA + NADPH  (intracellular)
   Genes: MetaCyc_GI4W_1663_MONOMER